# Cardiolipin Biosynthesis CL(18:1(9Z)/18:2(9Z,12Z)/20:4(5Z,8Z,11Z,14Z)/18:2(9Z,12Z)) (SMP0071010, PW072026)

Organism: Mus musculus
Category: Metabolite Pathway / Metabolic
Propagated by homology from SMP0029114

## Summary
Cardiolipin (CL) is an important component of the inner mitochondrial membrane where it constitutes about 20% of the total lipid composition. It is essential for the optimal function of numerous enzymes that are involved in mitochondrial energy metabolism (Wikipedia). Cardiolipin biosynthesis occurs mainly in the mitochondria, but there also exists an alternative synthesis route for CDP-diacylglycerol that takes place in the endoplasmic reticulum. This second route may supplement this pathway. All membrane-localized enzymes are coloured dark green in the image. First, dihydroxyacetone phosphate (or glycerone phosphate) from glycolysis is used by the cytosolic enzyme glycerol-3-phosphate dehydrogenase [NAD(+)] to synthesize sn-glycerol 3-phosphate. Second, the mitochondrial outer membrane enzyme glycerol-3-phosphate acyltransferase esterifies an acyl-group to the sn-1 position of sn-glycerol 3-phosphate to form 1-acyl-sn-glycerol 3-phosphate (lysophosphatidic acid or LPA). Third, the enzyme 1-acyl-sn-glycerol-3-phosphate acyltransferase converts LPA into phosphatidic acid (PA or 1,2-diacyl-sn-glycerol 3-phosphate) by esterifying an acyl-group to the sn-2 position of the glycerol backbone. PA is then transferred to the inner mitochondrial membrane to continue cardiolipin synthesis. Fourth, magnesium-dependent phosphatidate cytidylyltransferase catalyzes the conversion of PA into CDP-diacylglycerol. Fifth, CDP-diacylglycerol--glycerol-3-phosphate 3-phosphatidyltransferase synthesizes phosphatidylglycerophosphate (PGP). Sixth, phosphatidylglycerophosphatase and protein-tyrosine phosphatase dephosphorylates PGP to form phosphatidylglycerol (PG). Last, cardiolipin synthase catalyzes the synthesis of cardiolipin by transferring a phosphatidyl group from a second CDP-diacylglycerol to PG. It requires a divalent metal cation cofactor.

## Reactions
1. NADH + Dihydroxyacetone phosphate + Hydrogen Ion => NAD + Glycerol 3-phosphate; catalysed by Glycerol-3-phosphate dehydrogenase [NAD(+)], cytoplasmic (Gpd1)
2. Oleoyl-CoA + Glycerol 3-phosphate => Coenzyme A + LPA(18:1(9Z)/0:0); catalysed by Glycerol-3-phosphate acyltransferase 1, mitochondrial (Gpam)
3. Linoleoyl-CoA + LPA(18:1(9Z)/0:0) => Coenzyme A + PA(18:1(9Z)/18:2(9Z,12Z)); catalysed by 1-acyl-sn-glycerol-3-phosphate acyltransferase epsilon (Agpat5)
4. Transport: PA(18:1(9Z)/18:2(9Z,12Z)) [Mitochondrial Outer Membrane] => PA(18:1(9Z)/18:2(9Z,12Z)) [Mitochondrial Inner Membrane]
5. Cytidine triphosphate + PA(18:1(9Z)/18:2(9Z,12Z)) => CDP-DG(18:1(9Z)/18:2(9Z,12Z)) + Pyrophosphate; catalysed by Phosphatidate cytidylyltransferase 2 (Cds2); EC 2.7.7.41
6. CDP-DG(18:1(9Z)/18:2(9Z,12Z)) + Glycerol 3-phosphate => Cytidine monophosphate + PGP(18:1(9Z)/18:2(9Z,12Z)); catalysed by CDP-diacylglycerol--glycerol-3-phosphate 3-phosphatidyltransferase, mitochondrial (Pgs1); EC 2.7.8.5
7. Water + PGP(18:1(9Z)/18:2(9Z,12Z)) => PG(18:1(9Z)/18:2(9Z,12Z)) + Phosphate; catalysed by Phosphatidylglycerophosphatase and protein-tyrosine phosphatase 1 (Ptpmt1)
8. PG(18:1(9Z)/18:2(9Z,12Z)) + CDP-DG(20:4(5Z,8Z,11Z,14Z)/18:2(9Z,12Z)) => Cytidine monophosphate + CL(18:1(9Z)/18:2(9Z,12Z)/20:4(5Z,8Z,11Z,14Z)/18:2(9Z,12Z)); catalysed by Cardiolipin synthase (CMP-forming) (Crls1)

## Linked pathways
Glycolysis via Dihydroxyacetone phosphate

## Proteins
Glycerol-3-phosphate acyltransferase 1, mitochondrial (Gpam, Q61586); Phosphatidylglycerophosphatase and protein-tyrosine phosphatase 1 (Ptpmt1, Q66GT5); CDP-diacylglycerol--glycerol-3-phosphate 3-phosphatidyltransferase, mitochondrial (Pgs1, Q8BHF7); Phosphatidate cytidylyltransferase 2 (Cds2, Q99L43); 1-acyl-sn-glycerol-3-phosphate acyltransferase epsilon (Agpat5, Q9D1E8); Cardiolipin synthase (CMP-forming) (Crls1, Q80ZM8); Glycerol-3-phosphate dehydrogenase [NAD(+)], cytoplasmic (Gpd1, P13707)

## Metabolites
CDP-DG(18:1(9Z)/18:2(9Z,12Z)); CDP-DG(20:4(5Z,8Z,11Z,14Z)/18:2(9Z,12Z)); CL(18:1(9Z)/18:2(9Z,12Z)/20:4(5Z,8Z,11Z,14Z)/18:2(9Z,12Z)); Coenzyme A; Cytidine monophosphate; Cytidine triphosphate; Dihydroxyacetone phosphate; Glycerol 3-phosphate; Hydrogen Ion; LPA(18:1(9Z)/0:0); Linoleoyl-CoA; NAD; NADH; Oleoyl-CoA; PA(18:1(9Z)/18:2(9Z,12Z)); PG(18:1(9Z)/18:2(9Z,12Z)); PGP(18:1(9Z)/18:2(9Z,12Z)); Phosphate; Pyrophosphate; Water

## References
PMID 22409430